Cardiolipin Biosynthesis CL(18:0/18:2(9Z,12Z)/18:2(9Z,12Z)/22:6(4Z,7Z,10Z,13Z,16Z,19Z)) (SMP0028229, PW029106)

Organism: Homo sapiens
Category: Metabolite Pathway / Metabolic

Summary:
Cardiolipin (CL) is an important component of the inner mitochondrial membrane where it constitutes about 20% of the total lipid composition. It is essential for the optimal function of numerous enzymes that are involved in mitochondrial energy metabolism. (Wikipedia) Cardiolipin biosynthesis occurs mainly in the mitochondria, but there also exists an alternative synthesis route for CDP-diacylglycerol that takes place in the endoplasmic reticulum. This second route may supplement this pathway. All membrane-localized enzymes are coloured dark green in the image. First, dihydroxyacetone phosphate (or glycerone phosphate) from glycolysis is used by the cytosolic enzyme glycerol-3-phosphate dehydrogenase [NAD(+)] to synthesize sn-glycerol 3-phosphate. Second, the mitochondrial outer membrane enzyme glycerol-3-phosphate acyltransferase esterifies an acyl-group to the sn-1 position of sn-glycerol 3-phosphate to form 1-acyl-sn-glycerol 3-phosphate (lysophosphatidic acid or LPA). Third, the enzyme 1-acyl-sn-glycerol-3-phosphate acyltransferase converts LPA into phosphatidic acid (PA or 1,2-diacyl-sn-glycerol 3-phosphate) by esterifying an acyl-group to the sn-2 position of the glycerol backbone. PA is then transferred to the inner mitochondrial membrane to continue cardiolipin synthesis. Fourth, magnesium-dependent phosphatidate cytidylyltransferase catalyzes the conversion of PA into CDP-diacylglycerol. Fifth, CDP-diacylglycerol--glycerol-3-phosphate 3-phosphatidyltransferase synthesizes phosphatidylglycerophosphate (PGP). Sixth, phosphatidylglycerophosphatase and protein-tyrosine phosphatase dephosphorylates PGP to form phosphatidylglycerol (PG). Last, cardiolipin synthase catalyzes the synthesis of cardiolipin by transferring a phosphatidyl group from a second CDP-diacylglycerol to PG. It requires a divalent metal cation cofactor.

Proteins:
Phosphatidate cytidylyltransferase 2 (CDS2, O95674); Cardiolipin synthase (CRLS1, Q9UJA2); CDP-diacylglycerol--glycerol-3-phosphate 3-phosphatidyltransferase, mitochondrial (PGS1, Q32NB8); Glycerol-3-phosphate acyltransferase 1, mitochondrial (GPAM, Q9HCL2); Glycerol-3-phosphate dehydrogenase [NAD(+)], cytoplasmic (GPD1, P21695); Phosphatidylglycerophosphatase and protein-tyrosine phosphatase 1 (PTPMT1, Q8WUK0); 1-acyl-sn-glycerol-3-phosphate acyltransferase epsilon (AGPAT5, Q9NUQ2)

Metabolites:
CDP-DG(18:0/18:2(9Z,12Z)); CDP-DG(18:2(9Z,12Z)/22:6(4Z,7Z,10Z,13Z,16Z,19Z)); CL(18:0/18:2(9Z,12Z)/18:2(9Z,12Z)/22:6(4Z,7Z,10Z,13Z,16Z,19Z)); Coenzyme A; Cytidine monophosphate; Cytidine triphosphate; Dihydroxyacetone phosphate; Glycerol 3-phosphate; Hydrogen Ion; LPA(18:0/0:0); Linoleoyl-CoA; NAD; NADH; PA(18:0/18:2(9Z,12Z)); PG(18:0/18:2(9Z,12Z)); PGP(18:0/18:2(9Z,12Z)); Phosphate; Pyrophosphate; Stearoyl-CoA; Water

Reactions and transport:
1. NADH + Dihydroxyacetone phosphate + Hydrogen Ion => NAD + Glycerol 3-phosphate; enzyme: Glycerol-3-phosphate dehydrogenase [NAD(+)], cytoplasmic (GPD1)
2. Stearoyl-CoA + Glycerol 3-phosphate => Coenzyme A + LPA(18:0/0:0); enzyme: Glycerol-3-phosphate acyltransferase 1, mitochondrial (GPAM)
3. Linoleoyl-CoA + LPA(18:0/0:0) => Coenzyme A + PA(18:0/18:2(9Z,12Z)); enzyme: 1-acyl-sn-glycerol-3-phosphate acyltransferase epsilon (AGPAT5)
4. Cytidine triphosphate + PA(18:0/18:2(9Z,12Z)) => CDP-DG(18:0/18:2(9Z,12Z)) + Pyrophosphate; enzyme: Phosphatidate cytidylyltransferase 2 (CDS2); EC 2.7.7.41
5. CDP-DG(18:0/18:2(9Z,12Z)) + Glycerol 3-phosphate => Cytidine monophosphate + PGP(18:0/18:2(9Z,12Z)); enzyme: CDP-diacylglycerol--glycerol-3-phosphate 3-phosphatidyltransferase, mitochondrial (PGS1); EC 2.7.8.5
6. Water + PGP(18:0/18:2(9Z,12Z)) => PG(18:0/18:2(9Z,12Z)) + Phosphate; enzyme: Phosphatidylglycerophosphatase and protein-tyrosine phosphatase 1 (PTPMT1)
7. PG(18:0/18:2(9Z,12Z)) + CDP-DG(18:2(9Z,12Z)/22:6(4Z,7Z,10Z,13Z,16Z,19Z)) => Cytidine monophosphate + CL(18:0/18:2(9Z,12Z)/18:2(9Z,12Z)/22:6(4Z,7Z,10Z,13Z,16Z,19Z)); enzyme: Cardiolipin synthase (CRLS1)

Linked pathways:
Glycolysis via Dihydroxyacetone phosphate

References:
PMID 16678169, PMID 21173190, PMID 22409430, PMID 18238778, PMID 16460752, PMID 24549054, PMID 7772607, PMID 14702039, PMID 17974005